# Nucleotide metabolism - Tetraodon nigroviridis (spotted green pufferfish)
KEGG pathway tng01232
Organism: Tetraodon nigroviridis (spotted green pufferfish) (Eukaryotes > Animals > Fishes > other Teleostei)
Derived from the reference map by orthology, which does not show that the pathway is active here.
Only part of this genome's gene assignments is listed here.
Class: Pathway map

## Deoxyribonucleotide biosynthesis, ADP/GDP/CDP/UDP => dATP/dGTP/dCTP/dUTP (module M00053, complete in this genome)
Step 1: ADP => dADP. dADP + Thioredoxin disulfide + H2O <=> Thioredoxin + ADP (R02017, EC 1.17.4.1). Catalysed by ribonucleoside-diphosphate reductase subunit M1: GSTEN00014797G001, GSTEN00022159G001; ribonucleoside-diphosphate reductase subunit M2: GSTEN00000721G001, GSTEN00003453G001, GSTEN00003455G001, GSTEN00003458G001, GSTEN00012923G001.
Step 2: dADP <=> dATP. ATP + dADP <=> ADP + dATP (R01137, EC 2.7.4.6). Catalysed by nucleoside-diphosphate kinase: GSTEN00002334G001, GSTEN00004660G001, GSTEN00021805G001, GSTEN00025766G001, GSTEN00025768G001, GSTEN00030305G001, GSTEN00035067G001.
Step 3: New starting compound: GDP => dGDP. dGDP + Thioredoxin disulfide + H2O <=> GDP + Thioredoxin (R02019, EC 1.17.4.1). Catalysed by ribonucleoside-diphosphate reductase subunit M1: GSTEN00014797G001, GSTEN00022159G001; ribonucleoside-diphosphate reductase subunit M2: GSTEN00000721G001, GSTEN00003453G001, GSTEN00003455G001, GSTEN00003458G001, GSTEN00012923G001.
Step 4: dGDP <=> dGTP. ATP + dGDP <=> ADP + dGTP (R01857, EC 2.7.4.6). Catalysed by nucleoside-diphosphate kinase: GSTEN00002334G001, GSTEN00004660G001, GSTEN00021805G001, GSTEN00025766G001, GSTEN00025768G001, GSTEN00030305G001, GSTEN00035067G001.
Step 5: New starting compound: CDP => dCDP. dCDP + Thioredoxin disulfide + H2O <=> Thioredoxin + CDP (R02024, EC 1.17.4.1). Catalysed by ribonucleoside-diphosphate reductase subunit M1: GSTEN00014797G001, GSTEN00022159G001; ribonucleoside-diphosphate reductase subunit M2: GSTEN00000721G001, GSTEN00003453G001, GSTEN00003455G001, GSTEN00003458G001, GSTEN00012923G001.
Step 6: dCDP <=> dCTP. ATP + dCDP <=> ADP + dCTP (R02326, EC 2.7.4.6). Catalysed by nucleoside-diphosphate kinase: GSTEN00002334G001, GSTEN00004660G001, GSTEN00021805G001, GSTEN00025766G001, GSTEN00025768G001, GSTEN00030305G001, GSTEN00035067G001.
Step 7: New starting compound: UDP <=> dUDP. dUDP + Thioredoxin disulfide + H2O <=> Thioredoxin + UDP (R02018, EC 1.17.4.1). Catalysed by ribonucleoside-diphosphate reductase subunit M1: GSTEN00014797G001, GSTEN00022159G001; ribonucleoside-diphosphate reductase subunit M2: GSTEN00000721G001, GSTEN00003453G001, GSTEN00003455G001, GSTEN00003458G001, GSTEN00012923G001.
Step 8: dUDP <=> dUTP. ATP + dUDP <=> ADP + dUTP (R02331, EC 2.7.4.6). Catalysed by nucleoside-diphosphate kinase: GSTEN00002334G001, GSTEN00004660G001, GSTEN00021805G001, GSTEN00025766G001, GSTEN00025768G001, GSTEN00030305G001, GSTEN00035067G001.

## Adenine ribonucleotide degradation, AMP => Urate (module M00958, complete in this genome)
Step 1: AMP => IMP. AMP + H2O <=> IMP + Ammonia (R00181, EC 3.5.4.6). Catalysed by AMP deaminase: GSTEN00017785G001, GSTEN00020565G001, GSTEN00025679G001, GSTEN00027322G001, GSTEN00028195G001.
Step 2: IMP => Inosine. IMP + H2O <=> Inosine + Orthophosphate (R01126, EC 3.1.3.5). Catalysed by 5'-nucleotidase: GSTEN00003310G001, GSTEN00014222G001, GSTEN00016053G001, GSTEN00017338G001, GSTEN00022699G001, GSTEN00023022G001, GSTEN00026217G001, GSTEN00032443G001; 5'-nucleotidase: GSTEN00003971G001.
Step 3: From the substrate of step 1: AMP => Adenosine. AMP + H2O <=> Adenosine + Orthophosphate (R00183, EC 3.1.3.5). Catalysed by 5'-nucleotidase: GSTEN00003310G001, GSTEN00014222G001, GSTEN00016053G001, GSTEN00017338G001, GSTEN00022699G001, GSTEN00023022G001, GSTEN00026217G001, GSTEN00032443G001; 5'-nucleotidase: GSTEN00003971G001.
Step 4: Adenosine => Inosine. Adenosine + H2O <=> Inosine + Ammonia (R01560, EC 3.5.4.4). Catalysed by adenosine deaminase: GSTEN00023391G001; purine-nucleoside/S-methyl-5'-thioadenosine phosphorylase / adenosine deaminase: GSTEN00035876G001; adenosine deaminase CECR1: GSTEN00016743G001, GSTEN00021546G001.
Step 5: Inosine <=> Hypoxanthine. Inosine + Orthophosphate <=> Hypoxanthine + alpha-D-Ribose 1-phosphate (R01863, EC 2.4.2.1). Catalysed by purine-nucleoside phosphorylase: GSTEN00011807G001, GSTEN00014282G001, GSTEN00038767G001; purine-nucleoside/S-methyl-5'-thioadenosine phosphorylase / adenosine deaminase: GSTEN00035876G001.
Step 6: Hypoxanthine => Xanthine. Hypoxanthine + NAD+ + H2O <=> Xanthine + NADH + H+ (R01768, EC 1.17.1.4). Catalysed by xanthine dehydrogenase/oxidase: GSTEN00012569G001. Alternatively: Hypoxanthine + Oxygen + H2O <=> Xanthine + Hydrogen peroxide (R01769, EC 1.17.3.2). Catalysed by xanthine dehydrogenase/oxidase: GSTEN00012569G001.
Step 7: Xanthine => Urate. Xanthine + NAD+ + H2O <=> Urate + NADH + H+ (R02103, EC 1.17.1.4). Catalysed by xanthine dehydrogenase/oxidase: GSTEN00012569G001. Alternatively: Xanthine + H2O + Oxygen <=> Urate + Hydrogen peroxide (R02107, EC 1.17.3.2). Catalysed by xanthine dehydrogenase/oxidase: GSTEN00012569G001.

## Adenine ribonucleotide biosynthesis, IMP => ADP,ATP (module M00049, complete in this genome)
Step 1: IMP => N6-(1,2-Dicarboxyethyl)-AMP. GTP + IMP + L-Aspartate <=> GDP + Orthophosphate + N6-(1,2-Dicarboxyethyl)-AMP (R01135, EC 6.3.4.4). Catalysed by adenylosuccinate synthase: GSTEN00020387G001, GSTEN00031532G001, GSTEN00032403G001.
Step 2: N6-(1,2-Dicarboxyethyl)-AMP => AMP. N6-(1,2-Dicarboxyethyl)-AMP <=> Fumarate + AMP (R01083, EC 4.3.2.2). Catalysed by adenylosuccinate lyase: GSTEN00021678G001.
Step 3: AMP <=> ADP. ATP + AMP <=> 2 ADP (R00127, EC 2.7.4.3). Catalysed by adenylate kinase: GSTEN00011740G001, GSTEN00021375G001, GSTEN00022995G001, GSTEN00033599G001, GSTEN00034675G001; adenylate kinase: GSTEN00020059G001. Alternatively: Nucleoside triphosphate + AMP <=> NDP + ADP (R00333, EC 2.7.4.10). Catalysed by nucleoside-triphosphate--adenylate kinase: GSTEN00024740G001.
Step 4: ADP <=> ATP. ATP + NDP <=> ADP + Nucleoside triphosphate (R00331, EC 2.7.4.6). Catalysed by nucleoside-diphosphate kinase: GSTEN00002334G001, GSTEN00004660G001, GSTEN00021805G001, GSTEN00025766G001, GSTEN00025768G001, GSTEN00030305G001, GSTEN00035067G001.

## Guanine ribonucleotide biosynthesis, IMP => GDP,GTP (module M00050, complete in this genome)
Step 1: IMP => Xanthosine 5'-phosphate. IMP + NAD+ + H2O <=> Xanthosine 5'-phosphate + NADH + H+ (R01130, EC 1.1.1.205). Catalysed by IMP dehydrogenase: GSTEN00020813G001, GSTEN00022603G001, GSTEN00033338G001.
Step 2: Xanthosine 5'-phosphate => GMP. ATP + Xanthosine 5'-phosphate + Ammonia <=> AMP + Diphosphate + GMP (R01230, EC 6.3.5.2). Catalysed by GMP synthase (glutamine-hydrolysing): GSTEN00005031G001. Alternatively: ATP + Xanthosine 5'-phosphate + L-Glutamine + H2O <=> AMP + Diphosphate + GMP + L-Glutamate (R01231, EC 6.3.5.2). Catalysed by GMP synthase (glutamine-hydrolysing): GSTEN00005031G001.
Step 3: GMP <=> GDP. ATP + GMP <=> ADP + GDP (R00332, EC 2.7.4.8). Catalysed by guanylate kinase: GSTEN00016152G001, GSTEN00028903G001.
Step 4: GDP <=> GTP. ATP + GDP <=> ADP + GTP (R00330, EC 2.7.4.6). Catalysed by nucleoside-diphosphate kinase: GSTEN00002334G001, GSTEN00004660G001, GSTEN00021805G001, GSTEN00025766G001, GSTEN00025768G001, GSTEN00030305G001, GSTEN00035067G001.

## Pyrimidine ribonucleotide biosynthesis, UMP => UDP/UTP,CDP/CTP (module M00052, complete in this genome)
Step 1: UMP <=> UDP. ATP + UMP <=> ADP + UDP (R00158, EC 2.7.4.14). Catalysed by UMP-CMP kinase: GSTEN00012140G001, GSTEN00014984G001; UMP-CMP kinase 2, mitochondrial: GSTEN00032163G001.
Step 2: UDP <=> UTP. ATP + UDP <=> ADP + UTP (R00156, EC 2.7.4.6). Catalysed by nucleoside-diphosphate kinase: GSTEN00002334G001, GSTEN00004660G001, GSTEN00021805G001, GSTEN00025766G001, GSTEN00025768G001, GSTEN00030305G001, GSTEN00035067G001.
Step 3: UTP => CTP. ATP + UTP + Ammonia <=> ADP + Orthophosphate + CTP (R00571, EC 6.3.4.2). Catalysed by CTP synthase: GSTEN00010380G001, GSTEN00018642G001. Alternatively: ATP + UTP + L-Glutamine + H2O <=> ADP + Orthophosphate + CTP + L-Glutamate (R00573, EC 6.3.4.2). Catalysed by CTP synthase: GSTEN00010380G001, GSTEN00018642G001.
Step 4: CTP <=> CDP. ATP + CDP <=> ADP + CTP (R00570, EC 2.7.4.6). Catalysed by nucleoside-diphosphate kinase: GSTEN00002334G001, GSTEN00004660G001, GSTEN00021805G001, GSTEN00025766G001, GSTEN00025768G001, GSTEN00030305G001, GSTEN00035067G001.

## Guanine ribonucleotide degradation, GMP => Urate (module M00959, complete in this genome)
Step 1: GMP => Guanosine. GMP + H2O <=> Guanosine + Orthophosphate (R01227, EC 3.1.3.5). Catalysed by 5'-nucleotidase: GSTEN00003310G001, GSTEN00014222G001, GSTEN00016053G001, GSTEN00017338G001, GSTEN00022699G001, GSTEN00023022G001, GSTEN00026217G001, GSTEN00032443G001; 5'-nucleotidase: GSTEN00003971G001.
Step 2: Guanosine <=> Guanine. Guanosine + Orthophosphate <=> Guanine + alpha-D-Ribose 1-phosphate (R02147, EC 2.4.2.1). Catalysed by purine-nucleoside phosphorylase: GSTEN00011807G001, GSTEN00014282G001, GSTEN00038767G001; purine-nucleoside/S-methyl-5'-thioadenosine phosphorylase / adenosine deaminase: GSTEN00035876G001.
Step 3: Guanine => Xanthine. Guanine + H2O <=> Xanthine + Ammonia (R01676, EC 3.5.4.3). Catalysed by guanine deaminase: GSTEN00020434G001.
Step 4: Xanthine => Urate. Reaction R02103 (GSTEN00012569G001), as in step 7 of module M00958. Alternatively: Reaction R02107 (GSTEN00012569G001), as in step 7 of module M00958.

## Pyrimidine deoxyribonucleotide biosynthesis, UDP => dTTP (module M00938, partly present)
Step 1: UDP <=> dUDP. Reaction R02018 (GSTEN00014797G001, GSTEN00022159G001, GSTEN00000721G001, GSTEN00003453G001, GSTEN00003455G001, GSTEN00003458G001, GSTEN00012923G001), as in step 7 of module M00053.
Step 2: dUDP <=> dUTP. Reaction R02331 (GSTEN00002334G001, GSTEN00004660G001, GSTEN00021805G001, GSTEN00025766G001, GSTEN00025768G001, GSTEN00030305G001, GSTEN00035067G001), as in step 8 of module M00053.
Step 3: dUTP => dUMP. dUTP + H2O <=> dUMP + Diphosphate (R02100, EC 3.6.1.23). Catalysed by dUTP diphosphatase: GSTEN00018078G001.
Step 4: dUMP => dTMP. Reaction R02101 or R06613.
Step 5: dTMP => dTDP. ATP + dTMP <=> ADP + dTDP (R02094, EC 2.7.4.9). Catalysed by dTMP kinase: GSTEN00004882G001.
Step 6: dTDP <=> dTTP. ATP + dTDP <=> ADP + dTTP (R02093, EC 2.7.4.6). Catalysed by nucleoside-diphosphate kinase: GSTEN00002334G001, GSTEN00004660G001, GSTEN00021805G001, GSTEN00025766G001, GSTEN00025768G001, GSTEN00030305G001, GSTEN00035067G001.

## Further reactions
- ADP => AMP. ADP + H2O <=> AMP + Orthophosphate (R00122, EC 3.6.1.5). Catalysed by apyrase: GSTEN00004166G001, GSTEN00035403G001.
- Adenine <=> AMP. AMP + Diphosphate <=> Adenine + 5-Phospho-alpha-D-ribose 1-diphosphate (R00190, EC 2.4.2.7). Catalysed by adenine phosphoribosyltransferase: GSTEN00006376G001.
- Hypoxanthine => IMP. IMP + Diphosphate <=> Hypoxanthine + 5-Phospho-alpha-D-ribose 1-diphosphate (R01132, EC 2.4.2.8). Catalysed by hypoxanthine phosphoribosyltransferase: GSTEN00010877G001, GSTEN00012473G001, GSTEN00022748G001, GSTEN00025492G001.
- GDP => GMP. GDP + H2O <=> GMP + Orthophosphate (R00328, EC 3.6.1.5, 3.6.1.6). Catalysed by apyrase: GSTEN00004166G001, GSTEN00035403G001; ectonucleoside triphosphate diphosphohydrolase 5/6: GSTEN00020303G001, GSTEN00025012G001, GSTEN00032296G001; soluble calcium-activated nucleotidase 1: GSTEN00018574G001, GSTEN00026236G001; ectonucleoside triphosphate diphosphohydrolase 4: GSTEN00020435G001.
- GMP => IMP. IMP + Ammonia + NADP+ <=> GMP + NADPH + H+ (R01134, EC 1.7.1.7). Catalysed by GMP reductase: GSTEN00001185G001, GSTEN00008985G001, GSTEN00025886G001, GSTEN00025894G001.
- Deoxyguanosine => dGMP. ATP + Deoxyguanosine <=> ADP + dGMP (R01967, EC 2.7.1.113). Catalysed by deoxycitidine/deoxyadenosine/deoxyguanosine kinase: GSTEN00014362G001, GSTEN00014659G001; deoxyguanosine kinase: GSTEN00029469G001.
- dGMP => Deoxyguanosine. dGMP + H2O <=> Deoxyguanosine + Orthophosphate (R01968, EC 3.1.3.5, 3.1.3.89). Catalysed by 5'-nucleotidase: GSTEN00003310G001, GSTEN00014222G001, GSTEN00016053G001, GSTEN00017338G001, GSTEN00022699G001, GSTEN00023022G001, GSTEN00026217G001, GSTEN00032443G001; 5'-deoxynucleotidase: GSTEN00020672G001; 5'-nucleotidase: GSTEN00003971G001.
- Deoxyguanosine <=> Guanine. Deoxyguanosine + Orthophosphate <=> Guanine + 2-Deoxy-D-ribose 1-phosphate (R01969, EC 2.4.2.1). Catalysed by purine-nucleoside phosphorylase: GSTEN00011807G001, GSTEN00014282G001, GSTEN00038767G001.
- Guanine => GMP. GMP + Diphosphate <=> Guanine + 5-Phospho-alpha-D-ribose 1-diphosphate (R01229, EC 2.4.2.8). Catalysed by hypoxanthine phosphoribosyltransferase: GSTEN00010877G001, GSTEN00012473G001, GSTEN00022748G001, GSTEN00025492G001.
- dGMP <=> dGDP. ATP + dGMP <=> ADP + dGDP (R02090, EC 2.7.4.8). Catalysed by guanylate kinase: GSTEN00016152G001, GSTEN00028903G001.
- CDP => CMP. CDP + H2O <=> CMP + Orthophosphate (R00514, EC 3.6.1.5). Catalysed by apyrase: GSTEN00004166G001, GSTEN00035403G001.
- UMP => Uridine. UMP + H2O <=> Uridine + Orthophosphate (R00963, EC 3.1.3.5). Catalysed by 5'-nucleotidase: GSTEN00003310G001, GSTEN00014222G001, GSTEN00016053G001, GSTEN00017338G001, GSTEN00022699G001, GSTEN00023022G001, GSTEN00026217G001, GSTEN00032443G001; 5'-nucleotidase: GSTEN00003971G001.
- Uridine => UMP. ATP + Uridine <=> ADP + UMP (R00964, EC 2.7.1.48). Catalysed by uridine kinase: GSTEN00009786G001, GSTEN00013361G001, GSTEN00014402G001, GSTEN00023499G001, GSTEN00033184G001.
- Uridine => UMP. GTP + Uridine <=> GDP + UMP (R00968, EC 2.7.1.48). Catalysed by uridine kinase: GSTEN00009786G001, GSTEN00013361G001, GSTEN00014402G001, GSTEN00023499G001, GSTEN00033184G001.
- Uridine <=> Uracil. Uridine + Orthophosphate <=> Uracil + alpha-D-Ribose 1-phosphate (R01876, EC 2.4.2.3). Catalysed by uridine phosphorylase: GSTEN00000958G001, GSTEN00030565G001, GSTEN00034076G001.
- CMP => Cytidine. CMP + H2O <=> Cytidine + Orthophosphate (R00511, EC 3.1.3.5, 3.1.3.91). Catalysed by 5'-nucleotidase: GSTEN00003310G001, GSTEN00014222G001, GSTEN00016053G001, GSTEN00017338G001, GSTEN00022699G001, GSTEN00023022G001, GSTEN00026217G001, GSTEN00032443G001; 5'-nucleotidase: GSTEN00003971G001; 7-methylguanosine nucleotidase: GSTEN00003637G001, GSTEN00009394G001.
- Cytidine => CMP. ATP + Cytidine <=> ADP + CMP (R00513, EC 2.7.1.48). Catalysed by uridine kinase: GSTEN00009786G001, GSTEN00013361G001, GSTEN00014402G001, GSTEN00023499G001, GSTEN00033184G001.
- CMP <=> CDP. ATP + CMP <=> ADP + CDP (R00512, EC 2.7.4.14). Catalysed by UMP-CMP kinase: GSTEN00012140G001, GSTEN00014984G001; UMP-CMP kinase 2, mitochondrial: GSTEN00032163G001.
- Cytidine => CMP. GTP + Cytidine <=> GDP + CMP (R00517, EC 2.7.1.48). Catalysed by uridine kinase: GSTEN00009786G001, GSTEN00013361G001, GSTEN00014402G001, GSTEN00023499G001, GSTEN00033184G001.
- Cytidine => Uridine. Cytidine + H2O <=> Uridine + Ammonia (R01878, EC 3.5.4.5). Catalysed by cytidine deaminase: GSTEN00024359G001.
- dCTP => dCMP. dCTP + H2O <=> dCMP + Diphosphate (R01668, EC 3.6.1.12). Catalysed by dCTP diphosphatase: GSTEN00004075G001.
- dCMP => dUMP. dCMP + H2O <=> dUMP + Ammonia (R01663, EC 3.5.4.12). Catalysed by dCMP deaminase: GSTEN00019988G001.
- dUMP => dUDP. ATP + dUMP <=> ADP + dUDP (R02098, EC 2.7.4.9). Catalysed by dTMP kinase: GSTEN00004882G001.
- dUMP => Deoxyuridine. dUMP + H2O <=> Deoxyuridine + Orthophosphate (R02102, EC 3.1.3.5, 3.1.3.89). Catalysed by 5'-nucleotidase: GSTEN00003310G001, GSTEN00014222G001, GSTEN00016053G001, GSTEN00017338G001, GSTEN00022699G001, GSTEN00023022G001, GSTEN00026217G001, GSTEN00032443G001; 5'-deoxynucleotidase: GSTEN00020672G001; 5'-nucleotidase: GSTEN00003971G001.
- Deoxyuridine => dUMP. ATP + Deoxyuridine <=> ADP + dUMP (R02099, EC 2.7.1.21). Catalysed by thymidine kinase: GSTEN00003812G001, GSTEN00026239G001.
- dCMP => Deoxycytidine. dCMP + H2O <=> Deoxycytidine + Orthophosphate (R01664, EC 3.1.3.5, 3.1.3.89). Catalysed by 5'-nucleotidase: GSTEN00003310G001, GSTEN00014222G001, GSTEN00016053G001, GSTEN00017338G001, GSTEN00022699G001, GSTEN00023022G001, GSTEN00026217G001, GSTEN00032443G001; 5'-deoxynucleotidase: GSTEN00020672G001; 5'-nucleotidase: GSTEN00003971G001.
- Deoxycytidine => dCMP. ATP + Deoxycytidine <=> ADP + dCMP (R01666, EC 2.7.1.74). Catalysed by deoxycitidine/deoxyadenosine/deoxyguanosine kinase: GSTEN00014362G001, GSTEN00014659G001.
- dCMP <=> dCDP. ATP + dCMP <=> ADP + dCDP (R01665, EC 2.7.4.14). Catalysed by UMP-CMP kinase: GSTEN00012140G001, GSTEN00014984G001; UMP-CMP kinase 2, mitochondrial: GSTEN00032163G001.
- Deoxycytidine => Deoxyuridine. Deoxycytidine + H2O <=> Deoxyuridine + Ammonia (R02485, EC 3.5.4.5). Catalysed by cytidine deaminase: GSTEN00024359G001.
- dTMP => Thymidine. dTMP + H2O <=> Thymidine + Orthophosphate (R01569, EC 3.1.3.5, 3.1.3.89). Catalysed by 5'-nucleotidase: GSTEN00003310G001, GSTEN00014222G001, GSTEN00016053G001, GSTEN00017338G001, GSTEN00022699G001, GSTEN00023022G001, GSTEN00026217G001, GSTEN00032443G001; 5'-deoxynucleotidase: GSTEN00020672G001; 5'-nucleotidase: GSTEN00003971G001.
- Thymidine => dTMP. ATP + Thymidine <=> ADP + dTMP (R01567, EC 2.7.1.21). Catalysed by thymidine kinase: GSTEN00003812G001, GSTEN00026239G001.
- Thymidine <=> Thymine. Thymidine + Orthophosphate <=> Thymine + 2-Deoxy-D-ribose 1-phosphate (R01570, EC 2.4.2.4). Catalysed by thymidine phosphorylase: GSTEN00003167G001, GSTEN00004058G001.
- dTDP => dTMP. dTDP + H2O <=> dTMP + Orthophosphate (R02092, EC 3.6.1.5). Catalysed by apyrase: GSTEN00004166G001, GSTEN00035403G001.
- dTTP => dTDP. dTTP + H2O <=> dTDP + Orthophosphate (R02095, EC 3.6.1.5). Catalysed by apyrase: GSTEN00004166G001, GSTEN00035403G001.
- dTTP => dTMP. dTTP + H2O <=> dTMP + Diphosphate (R11323, EC 3.6.1.9). Catalysed by ectonucleotide pyrophosphatase/phosphodiesterase family member 1/3: GSTEN00009672G001, GSTEN00030408G001.
- Adenosine <=> AMP. ATP + Adenosine <=> ADP + AMP (R00185, EC 2.7.1.20). Catalysed by adenosine kinase: GSTEN00030657G001.
- Adenosine <=> Adenine. Adenosine + Orthophosphate <=> Adenine + alpha-D-Ribose 1-phosphate (R01561, EC 2.4.2.1). Catalysed by purine-nucleoside phosphorylase: GSTEN00011807G001, GSTEN00014282G001, GSTEN00038767G001; purine-nucleoside/S-methyl-5'-thioadenosine phosphorylase / adenosine deaminase: GSTEN00035876G001.
- Xanthine => Xanthosine 5'-phosphate. Xanthosine 5'-phosphate + Diphosphate <=> Xanthine + 5-Phospho-alpha-D-ribose 1-diphosphate (R02142, EC 2.4.2.8). Catalysed by hypoxanthine phosphoribosyltransferase: GSTEN00010877G001, GSTEN00012473G001, GSTEN00022748G001, GSTEN00025492G001.
- Xanthosine 5'-phosphate => Xanthosine. Xanthosine 5'-phosphate + H2O <=> Xanthosine + Orthophosphate (R02719, EC 3.1.3.5). Catalysed by 5'-nucleotidase: GSTEN00003310G001, GSTEN00014222G001, GSTEN00016053G001, GSTEN00017338G001, GSTEN00022699G001, GSTEN00023022G001, GSTEN00026217G001, GSTEN00032443G001; 5'-nucleotidase: GSTEN00003971G001.
- Xanthosine <=> Xanthine. Xanthosine + Orthophosphate <=> Xanthine + alpha-D-Ribose 1-phosphate (R02297, EC 2.4.2.1). Catalysed by purine-nucleoside phosphorylase: GSTEN00011807G001, GSTEN00014282G001, GSTEN00038767G001.
- ATP => ADP. ATP + H2O <=> ADP + Orthophosphate (R00086, EC 3.6.1.15, 3.6.1.5). Catalysed by apyrase: GSTEN00004166G001, GSTEN00035403G001; nucleoside-triphosphatase: GSTEN00025127G001.
- ATP => AMP. ATP + H2O <=> AMP + Diphosphate (R00087, EC 3.6.1.9). Catalysed by ectonucleotide pyrophosphatase/phosphodiesterase family member 1/3: GSTEN00009672G001, GSTEN00030408G001.
- GTP => GDP. GTP + H2O <=> GDP + Orthophosphate (R00335, EC 3.6.1.5). Catalysed by apyrase: GSTEN00004166G001, GSTEN00035403G001.
- GTP => GMP. GTP + H2O <=> GMP + Diphosphate (R00426, EC 3.6.1.9). Catalysed by ectonucleotide pyrophosphatase/phosphodiesterase family member 1/3: GSTEN00009672G001, GSTEN00030408G001.
- UTP => UDP. UTP + H2O <=> UDP + Orthophosphate (R00159, EC 3.6.1.5). Catalysed by apyrase: GSTEN00004166G001, GSTEN00035403G001.
- UTP => UMP. UTP + H2O <=> UMP + Diphosphate (R00662, EC 3.6.1.9). Catalysed by ectonucleotide pyrophosphatase/phosphodiesterase family member 1/3: GSTEN00009672G001, GSTEN00030408G001.
- CTP => CMP. CTP + H2O <=> CMP + Diphosphate (R00515, EC 3.6.1.9). Catalysed by ectonucleotide pyrophosphatase/phosphodiesterase family member 1/3: GSTEN00009672G001, GSTEN00030408G001.
- CTP => CDP. CTP + H2O <=> CDP + Orthophosphate (R00569, EC 3.6.1.5). Catalysed by apyrase: GSTEN00004166G001, GSTEN00035403G001.
- XTP => Xanthosine 5'-phosphate. XTP + H2O <=> Xanthosine 5'-phosphate + Diphosphate (R02720, EC 3.6.1.66). Catalysed by XTP/dITP diphosphohydrolase: GSTEN00003704G001.
- dIDP <=> dITP. ATP + dIDP <=> ADP + dITP (R03530, EC 2.7.4.6). Catalysed by nucleoside-diphosphate kinase: GSTEN00002334G001, GSTEN00004660G001, GSTEN00021805G001, GSTEN00025766G001, GSTEN00025768G001, GSTEN00030305G001, GSTEN00035067G001.
- dITP => 2'-Deoxyinosine 5'-phosphate. dITP + H2O <=> 2'-Deoxyinosine 5'-phosphate + Diphosphate (R03531, EC 3.6.1.66). Catalysed by XTP/dITP diphosphohydrolase: GSTEN00003704G001.
- 2'-Deoxyinosine 5'-phosphate => Deoxyinosine. 2'-Deoxyinosine 5'-phosphate + H2O <=> Deoxyinosine + Orthophosphate (R12958, EC 3.1.3.5, 3.1.3.89). Catalysed by 5'-nucleotidase: GSTEN00003310G001, GSTEN00014222G001, GSTEN00016053G001, GSTEN00017338G001, GSTEN00022699G001, GSTEN00023022G001, GSTEN00026217G001, GSTEN00032443G001; 5'-deoxynucleotidase: GSTEN00020672G001; 5'-nucleotidase: GSTEN00003971G001.
- Deoxyinosine <=> Hypoxanthine. Deoxyinosine + Orthophosphate <=> Hypoxanthine + 2-Deoxy-D-ribose 1-phosphate (R02748, EC 2.4.2.1). Catalysed by purine-nucleoside phosphorylase: GSTEN00011807G001, GSTEN00014282G001, GSTEN00038767G001.
- ITP => IDP. ITP + H2O <=> IDP + Orthophosphate (R00719, EC 3.6.1.5). Catalysed by apyrase: GSTEN00004166G001, GSTEN00035403G001.
- IDP <=> ITP. ATP + IDP <=> ADP + ITP (R00722, EC 2.7.4.6). Catalysed by nucleoside-diphosphate kinase: GSTEN00002334G001, GSTEN00004660G001, GSTEN00021805G001, GSTEN00025766G001, GSTEN00025768G001, GSTEN00030305G001, GSTEN00035067G001.
- IDP => IMP. IDP + H2O <=> IMP + Orthophosphate (R00961, EC 3.6.1.5, 3.6.1.6). Catalysed by apyrase: GSTEN00004166G001, GSTEN00035403G001; ectonucleoside triphosphate diphosphohydrolase 5/6: GSTEN00020303G001, GSTEN00025012G001, GSTEN00032296G001; soluble calcium-activated nucleotidase 1: GSTEN00018574G001, GSTEN00026236G001; ectonucleoside triphosphate diphosphohydrolase 4: GSTEN00020435G001.
- dAMP <=> dADP. ATP + dAMP <=> ADP + dADP (R01547, EC 2.7.4.3). Catalysed by adenylate kinase: GSTEN00011740G001, GSTEN00021375G001, GSTEN00022995G001, GSTEN00033599G001, GSTEN00034675G001; adenylate kinase: GSTEN00020059G001.
- dAMP => Deoxyadenosine. dAMP + H2O <=> Deoxyadenosine + Orthophosphate (R02088, EC 3.1.3.5, 3.1.3.89). Catalysed by 5'-nucleotidase: GSTEN00003310G001, GSTEN00014222G001, GSTEN00016053G001, GSTEN00017338G001, GSTEN00022699G001, GSTEN00023022G001, GSTEN00026217G001, GSTEN00032443G001; 5'-deoxynucleotidase: GSTEN00020672G001; 5'-nucleotidase: GSTEN00003971G001.
- Deoxyadenosine => dAMP. ATP + Deoxyadenosine <=> ADP + dAMP (R02089, EC 2.7.1.76). Catalysed by deoxycitidine/deoxyadenosine/deoxyguanosine kinase: GSTEN00014362G001, GSTEN00014659G001.
- Deoxyadenosine => Deoxyinosine. Deoxyadenosine + H2O <=> Deoxyinosine + Ammonia (R02556, EC 3.5.4.4). Catalysed by adenosine deaminase: GSTEN00023391G001; adenosine deaminase CECR1: GSTEN00016743G001, GSTEN00021546G001.
- Deoxyadenosine <=> Adenine. Deoxyadenosine + Orthophosphate <=> Adenine + 2-Deoxy-D-ribose 1-phosphate (R02557, EC 2.4.2.1). Catalysed by purine-nucleoside phosphorylase: GSTEN00011807G001, GSTEN00014282G001, GSTEN00038767G001.

## Modules complete in this genome
- Adenine ribonucleotide biosynthesis, IMP => ADP,ATP (M00049)
- Guanine ribonucleotide biosynthesis, IMP => GDP,GTP (M00050)
- Pyrimidine ribonucleotide biosynthesis, UMP => UDP/UTP,CDP/CTP (M00052)
- Deoxyribonucleotide biosynthesis, ADP/GDP/CDP/UDP => dATP/dGTP/dCTP/dUTP (M00053)
- Guanine ribonucleotide degradation, GMP => Urate (M00959)
- Adenine ribonucleotide degradation, AMP => Urate (M00958)
